One subsystem of AGORA 1.03 Acinetobacter pittii ANC 4052, a genome-scale metabolic model of Acinetobacter pittii ANC 4052: 15 reactions and 14 genes.

- 5-amino-1-(5-phospho-D-ribosyl)imidazole-4-carboxylate + H+ → 5-amino-1-(5-phospho-D-ribosyl)imidazole + CO2 in the cytosol. 5aizc decarboxylase, encoded by (g.31207.CDS.212 and unknown gene) or g.31207.CDS.212.
- Adenosine + H2O + H+ → Inosine + Ammonium in the cytosol. Adenosine Deaminase (EC 3.5.4.4), encoded by g.31207.CDS.950 or g.31207.CDS.841.
- Inosine + phosphate ⇌ Hypoxanthine + alpha-D-Ribose 1-phosphate in the cytosol. Purine-Nucleoside Phosphorylase (Inosine) (EC 2.4.2.1, 2.4.2.15), encoded by g.31207.CDS.802.
- Deoxyinosine + phosphate ⇌ 2-Deoxy-D-ribose 1-phosphate + Hypoxanthine in the cytosol. Purine-Nucleoside Phosphorylase (Deoxyinosine) (EC 2.4.2.1, 2.4.2.4), encoded by g.31207.CDS.802.
- 2-deoxyadenosine + phosphate ⇌ 2-Deoxy-D-ribose 1-phosphate + Adenine in the cytosol. Purine-Nucleoside Phosphorylase (Deoxyadenosine) (EC 2.4.2.1), encoded by g.31207.CDS.802.
- Deoxyguanosine + phosphate ⇌ 2-Deoxy-D-ribose 1-phosphate + Guanine in the cytosol. Purine-Nucleoside Phosphorylase (Deoxyguanosine) (EC 2.4.2.1, 2.4.2.4), encoded by g.31207.CDS.802.
- Guanine + H2O + H+ → Ammonium + Xanthine in the cytosol. Guanine Deaminase (EC 3.5.4.3), encoded by g.31207.CDS.184 or (g.31207.CDS.950 or g.31207.CDS.841).
- Diphosphate + Xanthosine 5-phosphate ⇌ 5-Phospho-alpha-D-ribose 1-diphosphate + Xanthine in the cytosol. Xanthine phosphoribosyltransferase, reversible, encoded by g.31207.CDS.614 or g.31207.CDS.904.
- H2O + NAD+ + Xanthine → H+ + NADH + Urate in the cytosol. Xanthine:NAD+ Oxidoreductase, encoded by g.31207.CDS.3608 or (unknown gene and g.31207.CDS.3390 and unknown gene).
- H2O + O2 + Urate ⇌ 5-Hydroxyisourate + Hydrogen peroxide in the cytosol. urate[c]:oxygen oxidoreductase (EC 1.7.3.3), encoded by g.31207.CDS.0.
- Guanosine + phosphate ⇌ Guanine + alpha-D-Ribose 1-phosphate in the cytosol. Purine-Nucleoside Phosphorylase (Guanosine) (EC 2.4.2.1, 2.4.2.15), encoded by g.31207.CDS.802.
- Adenosine + H2O → Adenine + D-ribose in the cytosol. adenosine hydrolase (EC 3.2.2.1, 3.2.2.7, 3.2.2.8), encoded by g.31207.CDS.3327.
- allantoate + H2O ⇌ (-)-Ureidoglycolate + Urea in the cytosol. Allantoate amidinohydrolase, encoded by g.31207.CDS.777.
- H2O + Ureidoglycine ⇌ Ammonium + (-)-Ureidoglycolate in the cytosol. Ureidoglycine aminohydrolase, encoded by g.31207.CDS.245.
- H2O + IMP → Inosine + phosphate in the cytosol. 5-Nucleotidase (IMP) (EC 3.1.3.5, 3.1.3.99), encoded by g.31207.CDS.2422.

Subsystem: Purine catabolism